# Cardiolipin Biosynthesis CL(a-13:0/a-25:0/i-13:0/i-24:0) (SMP0045077, PW045981)

Organism: Homo sapiens
Category: Disease

## Description
Cardiolipin (CL) is an important component of the inner mitochondrial membrane where it constitutes about 20% of the total lipid composition. It is essential for the optimal function of numerous enzymes that are involved in mitochondrial energy metabolism. (Wikipedia) Cardiolipin biosynthesis occurs mainly in the mitochondria, but there also exists an alternative synthesis route for CDP-diacylglycerol that takes place in the endoplasmic reticulum. This second route may supplement this pathway. All membrane-localized enzymes are coloured dark green in the image. First, dihydroxyacetone phosphate (or glycerone phosphate) from glycolysis is used by the cytosolic enzyme glycerol-3-phosphate dehydrogenase [NAD(+)] to synthesize sn-glycerol 3-phosphate. Second, the mitochondrial outer membrane enzyme glycerol-3-phosphate acyltransferase esterifies an acyl-group to the sn-1 position of sn-glycerol 3-phosphate to form 1-acyl-sn-glycerol 3-phosphate (lysophosphatidic acid or LPA). Third, the enzyme 1-acyl-sn-glycerol-3-phosphate acyltransferase converts LPA into phosphatidic acid (PA or 1,2-diacyl-sn-glycerol 3-phosphate) by esterifying an acyl-group to the sn-2 position of the glycerol backbone. PA is then transferred to the inner mitochondrial membrane to continue cardiolipin synthesis. Fourth, magnesium-dependent phosphatidate cytidylyltransferase catalyzes the conversion of PA into CDP-diacylglycerol. Fifth, CDP-diacylglycerol--glycerol-3-phosphate 3-phosphatidyltransferase synthesizes phosphatidylglycerophosphate (PGP). Sixth, phosphatidylglycerophosphatase and protein-tyrosine phosphatase dephosphorylates PGP to form phosphatidylglycerol (PG). Last, cardiolipin synthase catalyzes the synthesis of cardiolipin by transferring a phosphatidyl group from a second CDP-diacylglycerol to PG. It requires a divalent metal cation cofactor. Newly synthesized cardiolipins undergo remodeling, a process carried out by the enzyme tafazzin. A mutated tafazzin gene disrupts this post-synthetic remodeling and causes Barth syndrome (BTHS), an X-linked human disease (PMID: 16973164). BTHS patients seem to lack acyl specificity and consequently, many potential cardiolipin species can exist (PMID: 16226238).

## Steps
1. NADH + Dihydroxyacetone phosphate + Hydrogen Ion => NAD + Glycerol 3-phosphate; catalysed by Glycerol-3-phosphate dehydrogenase [NAD(+)], cytoplasmic (GPD1)
2. Anteisotridecanoyl-CoA + Glycerol 3-phosphate => Coenzyme A + LPA(a-13:0/0:0); catalysed by Glycerol-3-phosphate acyltransferase 1, mitochondrial (GPAM)
3. Anteisopentacosanoyl-CoA + LPA(a-13:0/0:0) => Coenzyme A + PA(a-13:0/a-25:0); catalysed by 1-acyl-sn-glycerol-3-phosphate acyltransferase epsilon (AGPAT5)
4. Cytidine triphosphate + PA(a-13:0/a-25:0) => CDP-DG(a-13:0/a-25:0) + Pyrophosphate; catalysed by Phosphatidate cytidylyltransferase 2 (CDS2); EC 2.7.7.41
5. CDP-DG(a-13:0/a-25:0) + Glycerol 3-phosphate => PGP(a-13:0/a-25:0) + Cytidine monophosphate; catalysed by CDP-diacylglycerol--glycerol-3-phosphate 3-phosphatidyltransferase, mitochondrial (PGS1); EC 2.7.8.5
6. PGP(a-13:0/a-25:0) + Water => PG(a-13:0/a-25:0) + Phosphate; catalysed by Phosphatidylglycerophosphatase and protein-tyrosine phosphatase 1 (PTPMT1)
7. CDP-DG(i-13:0/i-24:0) + PG(a-13:0/a-25:0) => Cytidine monophosphate + CL(a-13:0/a-25:0/i-13:0/i-24:0); catalysed by Cardiolipin synthase (CRLS1)

## Linked pathways
Glycolysis via Dihydroxyacetone phosphate

## Proteins
Phosphatidate cytidylyltransferase 2 (CDS2, O95674); Cardiolipin synthase (CRLS1, Q9UJA2); CDP-diacylglycerol--glycerol-3-phosphate 3-phosphatidyltransferase, mitochondrial (PGS1, Q32NB8); Glycerol-3-phosphate acyltransferase 1, mitochondrial (GPAM, Q9HCL2); Glycerol-3-phosphate dehydrogenase [NAD(+)], cytoplasmic (GPD1, P21695); Phosphatidylglycerophosphatase and protein-tyrosine phosphatase 1 (PTPMT1, Q8WUK0); 1-acyl-sn-glycerol-3-phosphate acyltransferase epsilon (AGPAT5, Q9NUQ2)

## Metabolites
Anteisopentacosanoyl-CoA; Anteisotridecanoyl-CoA; CDP-DG(a-13:0/a-25:0); CDP-DG(i-13:0/i-24:0); CL(a-13:0/a-25:0/i-13:0/i-24:0); Coenzyme A; Cytidine monophosphate; Cytidine triphosphate; Dihydroxyacetone phosphate; Glycerol 3-phosphate; Hydrogen Ion; LPA(a-13:0/0:0); NAD; NADH; PA(a-13:0/a-25:0); PG(a-13:0/a-25:0); PGP(a-13:0/a-25:0); Phosphate; Pyrophosphate; Water

## References
PMID 16678169, PMID 21173190, PMID 22409430, PMID 18238778, PMID 16460752, PMID 24549054, PMID 7772607, PMID 14702039, PMID 17974005